Xenobiotics metabolism in Streptococcus mutans GS 5
Subsystem of AGORA2 Streptococcus mutans GS 5, a genome-scale metabolic model of Streptococcus mutans GS 5, version 2.01. It holds 27 reactions and 18 genes.

- Aldophosphamide + H+ + NADH ⇌ Alcophosphamide + NAD+ in the cytosol. alcophosphamide:NAD+ oxidoreductase, encoded by SMUGS5_RS00705 or SMUGS5_RS08445.
- H2O + NAD+ + o-Formylbenzoic acid ⇌ 2 H+ + NADH + Phthalate in the cytosol. 2-carboxybenzaldehyde dehydrogenase, encoded by WP_014834955.1 or SMUGS5_RS04445 or I6L88_RS04405.
- cis-3-Chloro-2-propene-1-ol + NAD+ ⇌ cis-3-Chloroallyl aldehyde + H+ + NADH in the cytosol. cis-3-Chloro-2-propene-1-ol:NAD+ oxidoreductase, encoded by SMUGS5_RS00705 or SMUGS5_RS08445.
- Cyclopropylmelamine + H2O + H+ ⇌ N-Cyclopropylammeline + Ammonium in the cytosol. Cyromazine hydrolase, encoded by SMUGS5_RS08375.
- N-Cyclopropylammeline + H2O + H+ ⇌ N-Cyclopropylammelide + Ammonium in the cytosol. N-Cyclopropylammeline Hydrolase, encoded by SMUGS5_RS08375.
- N-Cyclopropylammelide + H2O + H+ ⇌ Cyanuric acid + Cyclopropylamine in the cytosol. N-Cyclopropylammelide Hydrolase, encoded by SMUGS5_RS08375.
- Dichloromethane + H2O ⇌ 2 Hydrochloric Acid + formaldehyde in the cytosol. Dichloromethane chloride-lyase (chloride-hydrolysing), encoded by SMUGS5_RS04685 or I6L88_RS04170.
- formaldehyde + Mycothiol + NAD+ ⇌ H+ + NADH + S-Formylmycothiol in the cytosol. formaldehyde:NAD+ oxidoreductase (mycothiol-formylating), encoded by I6L88_RS04405 or WP_014834955.1 or SMUGS5_RS04445.
- 5-Deoxy-5-fluorocytidine + H2O + H+ ⇌ 5-Deoxy-5-fluorouridine + Ammonium in the cytosol. 5-deoxy-5-fluorocytidine aminohydrolase, encoded by SMUGS5_RS02610.
- N-Formimino-L-aspartate ⇌ H2O + Imidazolone acetate in the cytosol. N-Formimino-L-aspartate hydroxylase, encoded by SMUGS5_RS05455.
- 5-Fluorouracil + H+ + 5-Phospho-alpha-D-ribose 1-diphosphate ⇌ 5-Fluorouridine monophosphate + Diphosphate in the cytosol. 5-fluorouridine monophosphate:diphosphate phospho-alpha-D-ribosyl-transferase, encoded by purF or SMUGS5_RS00240.
- epsilon-Caprolactam + H2O ⇌ 6-Aminohexanoate in the cytosol. 2-Hydroxy-cyclohexan-1-one amidohydrolase, encoded by SMUGS5_RS05455.
- Chloral Hydrate + H+ + NADH → Trichloroethanol + H2O + NAD+ in the cytosol. Trichloroethanol:NAD+ Oxidoreductase (EC 1.1.1.1), encoded by SMUGS5_RS00705 or SMUGS5_RS08445.
- 2-Hydroxy-4-hydroxymethyl-benzaldehyde + H2O + NAD+ ⇌ 4-Hydroxymethylsalicylate + 2 H+ + NADH in the cytosol. 4-Hydroxymethylsalicylaldehyde: NAD+ Oxidoreductase, encoded by WP_014834955.1 or SMUGS5_RS04445 or I6L88_RS04405.
- 1-Hydroxy-2-naphthaldehyde + H2O + NAD+ ⇌ 1-Hydroxy-2-naphthoate + 2 H+ + NADH in the cytosol. 1-Hydroxy-2-naphthaldehyde: NAD+ Oxidoreductase, encoded by SMUGS5_RS04445 or WP_014834955.1 or I6L88_RS04405.
- 6-Oxo-2-hydroxycyclohexane-1-carboxyl-CoA + H2O ⇌ 3-Hydroxypimelyl-CoA + H+ in the cytosol. 2-hydroxy-6-oxocyclohexane-1-carbonyl-CoA hydrolase (decyclizing), encoded by WP_002265175.1 or SMUGS5_RS00580.
- 4-Hydroxy-5-phenyltetrahydro-1,3-oxazin-2-one + NAD+ ⇌ 5-Phenyl-1,3-oxazinane-2,4-dione + H+ + NADH in the cytosol. 4-hydroxy-5-phenyltetrahydro-1,3-oxazin-2-one:NAD+ oxidoreductase, encoded by SMUGS5_RS08445 or SMUGS5_RS00705.
- 3-Isopropylbut-3-enoyl-CoA + H2O ⇌ 3-Isopropylbut-3-enoic acid + CoA + 2 H+ in the cytosol. 3-Isopropylbut-3-enoyl-CoA thioesterase, encoded by SMUGS5_RS00580 or WP_002265175.1.
- 2-Oxocyclohexane-1-carbonyl-CoA + H2O ⇌ 2 H+ + Pimeloyl-CoA in the cytosol. 2-Ketocyclohexane-1-carboxyl-CoA Hydrolase, encoded by SMUGS5_RS00580 or WP_002265175.1.
- ATP + Deoxy-5-methylcytidylate ⇌ 5-Methyldeoxycytidine diphosphate + ADP in the cytosol. ATP:5-methyldeoxycytidine-5-phosphate phosphotransferase, encoded by pyrH.
- H2O + 2-Hydroxy-3-methylbenzaldehyde + NAD+ ⇌ 3-Methylsalicylate + 2 H+ + NADH in the cytosol. 3-Methylsalicylaldehyde: NAD+ Oxidoreductase, encoded by I6L88_RS04405 or WP_014834955.1 or SMUGS5_RS04445.
- 1-Naphthaldehyde + H2O + NAD+ ⇌ alpha-Naphthoic acid + 2 H+ + NADH in the cytosol. 1-Naphthaldehyde: NAD+ Oxidoreductase, encoded by WP_014834955.1 or SMUGS5_RS04445 or I6L88_RS04405.
- 2-Naphthaldehyde + H2O + NAD+ ⇌ beta-Naphthoic acid + 2 H+ + NADH in the cytosol. 2-Naphthaldehyde: NAD+ Oxidoreductase, encoded by I6L88_RS04405 or SMUGS5_RS04445 or WP_014834955.1.
- 2-Phenyl-1,3-propanediol monocarbamate + NAD+ ⇌ 3-Carbamoyl-2-phenylpropionaldehyde + H+ + NADH in the cytosol. 2-phenyl-1,3-propanediol monocarbamate:NAD+ oxidoreductase, encoded by SMUGS5_RS00705 or SMUGS5_RS08445.
- NAD+ + trans-3-Chloro-2-propene-1-ol ⇌ H+ + NADH + trans-3-Chloroallyl aldehyde in the cytosol. trans-3-Chloro-2-propene-1-ol:NAD+ oxidoreductase, encoded by SMUGS5_RS08445 or SMUGS5_RS00705.
- 6-Thioinosine 5-monophosphate + H2O + NAD+ ⇌ 6-Thioxanthine 5-monophosphate + H+ + NADH in the cytosol. 6-thioinosine 5-monophosphate:NAD+ oxidoreductase, encoded by WP_002262457.1.
- ATP + Viomycin ⇌ ADP + H+ + O-Phosphoviomycin in the cytosol. ATP:viomycin O-phosphotransferase, encoded by SMUGS5_RS07285 or I6L88_RS02015.

Genes: SMUGS5_RS00705, SMUGS5_RS08445, WP_014834955.1, SMUGS5_RS04445, I6L88_RS04405, SMUGS5_RS08375, SMUGS5_RS04685, I6L88_RS04170, SMUGS5_RS02610, SMUGS5_RS05455, purF, SMUGS5_RS00240, WP_002265175.1, SMUGS5_RS00580, pyrH, WP_002262457.1, SMUGS5_RS07285, I6L88_RS02015